1975706.0 (lanl/friendlyNets): Methane metabolism
Organism: Streptococcus sp. FDAARGOS_256
3 reactions and 2 genes.
The model file names no subsystems; reactions are grouped by the subsystem or pathway that their identifiers have in BiGG, VMH, KEGG or MetaCyc, so a group may be only a fragment of its pathway.

reaction | equation | compartment | EC | gene rule | PMID
rxn00545_c0: ATP:D-fructose-6-phosphate 1-phosphotransferase | D-fructose-6-phosphate + ATP => D-fructose-1,6-bisphosphate + ADP + H+ | cytosol | 2.7.1.11 | WP_000820880.1 | -
rxn00786_c0: D-fructose-1,6-bisphosphate D-glyceraldehyde-3-phosphate-lyase (glycerone-phosphate-forming) | D-fructose-1,6-bisphosphate <=> Glycerone-phosphate + Glyceraldehyde3-phosphate | cytosol | 4.1.2.13 | WP_001018995.1 | -
rxn04791_c0: S-(hydroxymethyl)glutathione synthase | Formaldehyde + GSH <=> S-(Hydroxymethyl)glutathione | cytosol | 4.4.1.22 | - | -